One subsystem of Model Exported from COBRA Toolbox (LucianaMartins26/DielModels), a genome-scale metabolic model of an organism or community that the file does not name: 31 reactions and 44 genes.
The model file names no subsystems; reactions are grouped by the subsystem or pathway that their identifiers have in BiGG, VMH, KEGG or MetaCyc, so a group may be only a fragment of its pathway.

1. Geranylgeranyl-diphosphate pyrophosphate-lyase (cyclizing)
   Geranylgeranyl diphosphate → Diphosphate + Casbene  (cytosol)

2. rxn04185
   Geranylgeranyl diphosphate ⇌ 9alpha_Copalyl diphosphate  (cytosol)

3. 3beta-hydroxy-9beta-pimara-7,15-diene-19,6beta-olide:NAD+oxidoreductase
   NAD+ + 3beta_Hydroxy_9beta_pimara_7,15_diene_19,6beta_olide ⇌ NADH + H+ + Momilactone A  (cytosol)

4. 3beta-hydroxy-9beta-pimara-7,15-diene-19,6beta-olide:NADP+oxidoreductase
   NADP+ + 3beta_Hydroxy_9beta_pimara_7,15_diene_19,6beta_olide ⇌ H+ + NADPH + Momilactone A  (cytosol)

5. (E,E)-geranyllinalool synthase
   H2O + Geranylgeranyl diphosphate → Diphosphate + (E,E)_Geranyllinalool  (cytosol)
   Genes: 102599238

6. RXN-8620
   H+ + NADPH + Oxygen + (E,E)_Geranyllinalool → 2 H2O + NADP+ + (E,E)_4,8,12_Trimethyltrideca_1,3,7,11_tetraene + But_3_en_2_one  (cytosol)
   Genes: 102585194 and 102586474

7. ent-Copalyl-diphosphate lyase
   Geranylgeranyl diphosphate → ent_Copalyl diphosphate  (cytosol)
   Genes: 102596242 and 102597370 and 102583793 and 102585386

8. ent-Copalyl-diphosphate diphosphate-lyase
   ent_Copalyl diphosphate → Diphosphate + ent_Kaurene  (cytosol)
   Genes: 102602928 and 102592295

9. ent-kaur-16-ene,NADPH:oxygen oxidoreductase (hydroxylating)
   H+ + NADPH + Oxygen + ent_Kaurene → H2O + NADP+ + Kaur_16_en_18_ol  (cytosol)
   Genes: 102588924 and 102589573

10. ent-Kaur-16-ene,NADPH:oxygen oxidoreductase (hydroxylating)
   H+ + NADPH + Oxygen + Kaur_16_en_18_ol → 2 H2O + NADP+ + Kaur_16_en_18_al  (cytosol)
   Genes: 102588924 and 102589573

11. ent-Kaur-16-ene,NADPH:oxygen oxidoreductase (hydroxylating)
   NADPH + Oxygen + Kaur_16_en_18_al → H2O + NADP+ + Kaur_16_en_18_oic acid  (cytosol)
   Genes: 102588924 and 102589573

12. ent-Kaur-16-en-19-oate,NADPH:oxygen oxidoreductase (hydroxylating)
   H+ + NADPH + Oxygen + Kaur_16_en_18_oic acid ⇌ H2O + NADP+ + ent_7alpha_Hydroxykaur_16_en_19_oic acid  (cytosol)
   Genes: 107057906 and 102579396 and 102595896 and 102603753 and 102580175 and 102595325

13. ent-Kaur-16-en-19-oate,NADPH:oxygen oxidoreductase (hydroxylating)
   H+ + NADPH + Oxygen + ent_7alpha_Hydroxykaur_16_en_19_oic acid ⇌ H2O + NADP+ + 6beta,7beta_Dihydroxykaurenoic acid  (cytosol)
   Genes: 107057906 and 102579396 and 102595896 and 102603753 and 102580175 and 102595325

14. ent-Kaur-16-en-19-oate,NADPH:oxygen oxidoreductase (hydroxylating)
   H+ + NADPH + Oxygen + ent_7alpha_Hydroxykaur_16_en_19_oic acid ⇌ 2 H2O + NADP+ + Gibberellin A12 aldehyde  (cytosol)
   Genes: 107057906 and 102579396 and 102595896 and 102603753 and 102580175 and 102595325

15. ent-Kaur-16-en-19-oate,NADPH:oxygen oxidoreductase (hydroxylating)
   NADPH + Oxygen + Gibberellin A12 aldehyde → H2O + NADP+ + Gibberellin A12  (cytosol)
   Genes: 107057906 and 102579396 and 102595896 and 102603753 and 102580175 and 102595325

16. rxn04202
   Gibberellin A12 → Gibberellin A53  (cytosol)

17. rxn04213
   Gibberellin A53 aldehyde ⇌ Gibberellin A53  (cytosol)

18. (gibberellin-44),2-oxoglutarate:oxygen oxidoreductase
   2_Oxoglutarate + Oxygen + Gibberellin A53 ⇌ CO2 + Succinate + Gibberellin A44 diacid  (cytosol)
   Genes: 102602881 and 102597267 and 102581792 and 102598207 and 102584697 and 102583395

19. (Gibberellin-44),2-oxoglutarate:oxygen oxidoreductase
   2_Oxoglutarate + Oxygen + Gibberellin A44 diacid → H2O + CO2 + Succinate + Gibberellin A19  (cytosol)
   Genes: 102602881 and 102597267 and 102581792 and 102598207 and 102584697 and 102583395

20. (gibberellin-44),2-oxoglutarate:oxygen oxidoreductase
   2 2_Oxoglutarate + 2 Oxygen + Gibberellin A19 ⇌ H2O + 3 CO2 + 2 Succinate + Gibberellin A20  (cytosol)
   Genes: 102602881 and 102597267 and 102581792 and 102598207 and 102584697 and 102583395

21. (Gibberellin-20),2-oxoglutarate:oxygen oxidoreductase
   2_Oxoglutarate + Oxygen + Gibberellin A20 → CO2 + Succinate + Gibberellin A1  (cytosol)

22. (Gibberellin-1),2-oxoglutarate:oxygen oxidoreductase
   2_Oxoglutarate + Oxygen + Gibberellin A1 → CO2 + Succinate + Gibberellin A8  (cytosol)
   Genes: 102605134 and 102600034 and 102600357 and 102589696 and 102592578 and 102599704 and 102577495 and 102603546 and 102606452 and 102582860 and 102604674 and 102594345

23. (gibberellin-1),2-oxoglutarate:oxygen oxidoreductase
   2_Oxoglutarate + Oxygen + Gibberellin A20 → CO2 + Succinate + Gibberellin A29  (cytosol)
   Genes: 102605134 and 102600034 and 102600357 and 102589696 and 102592578 and 102599704 and 102577495 and 102603546 and 102606452 and 102582860 and 102604674 and 102594345

24. (gibberellin-44),2-oxoglutarate:oxygen oxidoreductase
   2_Oxoglutarate + Oxygen + Gibberellin A12 → CO2 + Succinate + Gibberellin A15 open lactone  (cytosol)
   Genes: 102602881 and 102597267 and 102581792 and 102598207 and 102584697 and 102583395

25. (gibberellin-44),2-oxoglutarate:oxygen oxidoreductase
   2_Oxoglutarate + Oxygen + Gibberellin A15 open lactone → H2O + CO2 + Succinate + Gibberellin A24  (cytosol)
   Genes: 102602881 and 102597267 and 102581792 and 102598207 and 102584697 and 102583395

26. (gibberellin-44),2-oxoglutarate:oxygen oxidoreductase
   Gibberellin A24 → CO2 + Gibberellin A9  (cytosol)
   Genes: 102602881 and 102597267 and 102581792 and 102598207 and 102584697 and 102583395

27. (gibberellin-20),2-oxoglutarate:oxygen oxidoreductase
   2_Oxoglutarate + Oxygen + Gibberellin A9 → CO2 + Succinate + Gibberellin A4  (cytosol)
   Genes: 102577892 and 102596258 and 102585516 and 102586814 and 102577785 and 102582924 and 102597914 and 102585743 and 107059310

28. rxn04470
   Gibberellin A4 → Gibberellin A1  (cytosol)

29. (gibberellin-1),2-oxoglutarate:oxygen oxidoreductase
   2_Oxoglutarate + Oxygen + Gibberellin A4 → CO2 + Succinate + Gibberellin A34  (cytosol)
   Genes: 102605134 and 102600034 and 102600357 and 102589696 and 102592578 and 102599704 and 102577495 and 102603546 and 102606452 and 102582860 and 102604674 and 102594345

30. (gibberellin-1),2-oxoglutarate:oxygen oxidoreductase
   2_Oxoglutarate + Oxygen + Gibberellin A9 → CO2 + Succinate + Gibberellin A51  (cytosol)
   Genes: 102605134 and 102600034 and 102600357 and 102589696 and 102592578 and 102599704 and 102577495 and 102603546 and 102606452 and 102582860 and 102604674 and 102594345

31. rxn04201
   Gibberellin A12 aldehyde ⇌ Gibberellin A53 aldehyde  (cytosol)

Genes: 107057906, 102579396, 102595896, 102603753, 102580175, 102595325, 102605134, 102600034, 102600357, 102589696, 102592578, 102599704, 102577495, 102603546, 102606452, 102582860, 102604674, 102594345, 102588924, 102589573, 102602881, 102597267, 102581792, 102598207, 102584697, 102583395, 102585194, 102586474, 102599238, 102596242, 102597370, 102583793, 102585386, 102602928, 102592295, 102577892, 102596258, 102585516, 102586814, 102577785, 102582924, 102597914, 102585743, 107059310

Subsystem: Diterpenoid biosynthesis